Reactions with no subsystem in an organism or community that the file does not name (part 43 of 112)
Subsystem of modelKMX_HSA (edkerk/pcSecYeastSpecies), a genome-scale metabolic model of an organism or community that the file does not name. It holds 17131 reactions and 738 genes.

- 27 ATP + 27 H2O + KLMA 50412 sp → 27 H+ + 27 ADP + 27 phosphate + 3 L-serine + L-glutamate + L-alanine + L-methionine + 4 L-leucine + 3 L-valine + 3 L-lysine + L-proline + L-histidine + 3 L-phenylalanine in the cytoplasm. r_KLMA_50412_SP_degradation, no gene assigned.
- 27 ATP + 27 H2O + KLMA 50434 sp → 27 H+ + 27 ADP + 27 phosphate + L-glycine + 3 L-serine + 2 L-glutamate + L-aspartate + 3 L-alanine + L-asparagine + L-tryptophan + L-methionine + L-leucine + 2 L-valine + 4 L-lysine + L-tyrosine in the cytoplasm. r_KLMA_50434_SP_degradation, no gene assigned.
- 27 ATP + 27 H2O + KLMA 50447 sp → 27 H+ + 27 ADP + 27 phosphate + L-serine + L-aspartate + 2 L-alanine + L-arginine + 2 L-threonine + 3 L-methionine + L-leucine + 4 L-valine + L-isoleucine + L-lysine + 2 L-proline + 2 L-phenylalanine in the cytoplasm. r_KLMA_50447_SP_degradation, no gene assigned.
- 223 ATP + 223 H2O + KLMA 50469 subunit → 223 H+ + 223 ADP + 223 phosphate + 10 L-glycine + 13 L-serine + 18 L-glutamate + 6 L-glutamine + 9 L-aspartate + 7 L-alanine + 5 L-asparagine + 7 L-arginine + 11 L-threonine + L-tryptophan + 6 L-methionine + 22 L-leucine + 13 L-valine + 6 L-isoleucine + 27 L-lysine + L-proline + 3 L-histidine + 3 L-phenylalanine + 5 L-tyrosine in the cytoplasm. r_KLMA_50469_subunit_degradation, no gene assigned.
- 27 ATP + 27 H2O + KLMA 50482 sp → 27 H+ + 27 ADP + 27 phosphate + 2 L-serine + L-aspartate + L-alanine + 2 L-asparagine + L-arginine + L-methionine + 6 L-leucine + 3 L-valine + 2 L-isoleucine + 2 L-phenylalanine in the cytoplasm. r_KLMA_50482_SP_degradation, no gene assigned.
- 591 ATP + 591 H2O + KLMA 50493 subunit → 591 H+ + 591 ADP + 591 phosphate + 34 L-glycine + 35 L-serine + 32 L-glutamate + 8 L-glutamine + 18 L-aspartate + 65 L-alanine + 14 L-asparagine + 23 L-arginine + 27 L-threonine + L-cysteine + 14 L-methionine + 38 L-leucine + 34 L-valine + 25 L-isoleucine + 34 L-lysine + 31 L-proline + 3 L-histidine + 13 L-phenylalanine + 7 L-tyrosine in the cytoplasm. r_KLMA_50493_subunit_degradation, no gene assigned.
- 27 ATP + 27 H2O + KLMA 50506 sp → 27 H+ + 27 ADP + 27 phosphate + L-glycine + L-serine + L-glutamine + L-aspartate + 3 L-alanine + L-threonine + L-cysteine + L-tryptophan + L-methionine + L-leucine + 5 L-valine + L-lysine + L-histidine + L-phenylalanine + L-tyrosine in the cytoplasm. r_KLMA_50506_SP_degradation, no gene assigned.
- 605 ATP + 605 H2O + KLMA 50513 subunit → 605 H+ + 605 ADP + 605 phosphate + 27 L-glycine + 30 L-serine + 26 L-glutamate + 14 L-glutamine + 23 L-aspartate + 31 L-alanine + 30 L-asparagine + 19 L-arginine + 23 L-threonine + 4 L-cysteine + 3 L-tryptophan + 11 L-methionine + 55 L-leucine + 35 L-valine + 32 L-isoleucine + 37 L-lysine + 26 L-proline + 11 L-histidine + 11 L-phenylalanine + 19 L-tyrosine in the cytoplasm. r_KLMA_50513_subunit_degradation, no gene assigned.
- 27 ATP + 27 H2O + KLMA 50573 sp → 27 H+ + 27 ADP + 27 phosphate + 2 L-glycine + 2 L-serine + L-glutamine + L-aspartate + L-asparagine + 3 L-cysteine + L-methionine + L-leucine + L-valine + 4 L-isoleucine + L-proline + L-histidine + 2 L-tyrosine in the cytoplasm. r_KLMA_50573_SP_degradation, no gene assigned.
- 503 ATP + 503 H2O + KLMA 50581 subunit → 503 H+ + 503 ADP + 503 phosphate + 18 L-glycine + 26 L-serine + 26 L-glutamate + 22 L-glutamine + 18 L-aspartate + 17 L-alanine + 19 L-asparagine + 17 L-arginine + 22 L-threonine + 9 L-cysteine + L-tryptophan + 8 L-methionine + 27 L-leucine + 29 L-valine + 38 L-isoleucine + 38 L-lysine + 15 L-proline + 10 L-histidine + 18 L-phenylalanine + 10 L-tyrosine in the cytoplasm. r_KLMA_50581_subunit_degradation, no gene assigned.
- 27 ATP + 27 H2O + KLMA 50597 sp → 27 H+ + 27 ADP + 27 phosphate + L-glycine + 2 L-serine + L-glutamine + L-aspartate + 2 L-alanine + L-asparagine + L-threonine + 2 L-methionine + 4 L-leucine + 4 L-valine + L-isoleucine + L-phenylalanine in the cytoplasm. r_KLMA_50597_SP_degradation, no gene assigned.
- 27 ATP + 27 H2O + KLMA 50609 sp → 27 H+ + 27 ADP + 27 phosphate + L-glycine + L-glutamate + L-aspartate + L-alanine + L-arginine + L-cysteine + L-methionine + 6 L-leucine + 2 L-valine + 2 L-lysine + L-proline + 2 L-phenylalanine + L-tyrosine in the cytoplasm. r_KLMA_50609_SP_degradation, no gene assigned.
- 27 ATP + 27 H2O + KLMA 50637 sp → 27 H+ + 27 ADP + 27 phosphate + 2 L-glycine + 7 L-serine + L-glutamine + L-aspartate + 3 L-alanine + L-methionine + 2 L-leucine + L-valine + 2 L-lysine + L-histidine in the cytoplasm. r_KLMA_50637_SP_degradation, no gene assigned.
- 29 ATP + 29 H2O + KLMA 60009 sp → 29 H+ + 29 ADP + 29 phosphate + 2 L-serine + L-glutamine + 2 L-alanine + L-arginine + L-cysteine + L-methionine + 6 L-leucine + 3 L-valine + 2 L-isoleucine + 2 L-lysine + 2 L-proline in the cytoplasm. r_KLMA_60009_SP_degradation, no gene assigned.
- 27 ATP + 27 H2O + KLMA 60036 sp → 27 H+ + 27 ADP + 27 phosphate + L-glutamate + L-glutamine + L-asparagine + 4 L-arginine + 3 L-threonine + L-methionine + 2 L-leucine + 2 L-valine + L-isoleucine + 3 L-lysine + L-phenylalanine + L-tyrosine in the cytoplasm. r_KLMA_60036_SP_degradation, no gene assigned.
- 27 ATP + 27 H2O + KLMA 60040 sp → 27 H+ + 27 ADP + 27 phosphate + 2 L-glycine + L-serine + L-glutamate + 2 L-asparagine + L-threonine + 2 L-cysteine + L-tryptophan + L-methionine + 3 L-leucine + 3 L-valine + L-isoleucine + L-lysine + L-proline + L-phenylalanine in the cytoplasm. r_KLMA_60040_SP_degradation, no gene assigned.
- 27 ATP + 27 H2O + KLMA 60041 sp → 27 H+ + 27 ADP + 27 phosphate + L-glycine + 3 L-serine + 4 L-glutamate + 2 L-glutamine + 3 L-alanine + L-methionine + L-leucine + 2 L-valine + L-isoleucine + 3 L-proline in the cytoplasm. r_KLMA_60041_SP_degradation, no gene assigned.
- 27 ATP + 27 H2O + KLMA 60055 sp → 27 H+ + 27 ADP + 27 phosphate + 2 L-serine + 5 L-glutamate + L-glutamine + 2 L-aspartate + L-alanine + L-asparagine + 2 L-cysteine + L-methionine + L-valine + L-isoleucine + 2 L-lysine + 2 L-histidine in the cytoplasm. r_KLMA_60055_SP_degradation, no gene assigned.
- 27 ATP + 27 H2O + KLMA 60070 sp → 27 H+ + 27 ADP + 27 phosphate + 2 L-serine + 2 L-glutamate + 2 L-aspartate + 2 L-arginine + L-cysteine + 3 L-tryptophan + L-methionine + 2 L-leucine + L-proline + 2 L-histidine + 3 L-phenylalanine in the cytoplasm. r_KLMA_60070_SP_degradation, no gene assigned.
- 785 ATP + 785 H2O + KLMA 60073 subunit → 785 H+ + 785 ADP + 785 phosphate + 44 L-glycine + 50 L-serine + 34 L-glutamate + 17 L-glutamine + 24 L-aspartate + 53 L-alanine + 21 L-asparagine + 21 L-arginine + 27 L-threonine + 9 L-cysteine + 15 L-tryptophan + 19 L-methionine + 64 L-leucine + 42 L-valine + 38 L-isoleucine + 32 L-lysine + 24 L-proline + 12 L-histidine + 38 L-phenylalanine + 21 L-tyrosine in the cytoplasm. r_KLMA_60073_subunit_degradation, no gene assigned.
- 443 ATP + 443 H2O + KLMA 60086 subunit → 443 H+ + 443 ADP + 443 phosphate + 16 L-glycine + 33 L-serine + 21 L-glutamate + 14 L-glutamine + 19 L-aspartate + 16 L-alanine + 16 L-asparagine + 16 L-arginine + 11 L-threonine + L-tryptophan + 5 L-methionine + 38 L-leucine + 18 L-valine + 16 L-isoleucine + 27 L-lysine + 18 L-proline + 14 L-histidine + 25 L-phenylalanine + 18 L-tyrosine in the cytoplasm. r_KLMA_60086_subunit_degradation, no gene assigned.
- 564 ATP + 564 H2O + KLMA 60090 subunit → 564 H+ + 564 ADP + 564 phosphate + 20 L-glycine + 41 L-serine + 37 L-glutamate + 19 L-glutamine + 45 L-aspartate + 21 L-alanine + 14 L-asparagine + 29 L-arginine + 25 L-threonine + 4 L-cysteine + 3 L-tryptophan + 7 L-methionine + 35 L-leucine + 20 L-valine + 13 L-isoleucine + 44 L-lysine + 21 L-proline + 9 L-histidine + 18 L-phenylalanine + 10 L-tyrosine in the cytoplasm. r_KLMA_60090_subunit_degradation, no gene assigned.
- 245 ATP + 245 H2O + KLMA 60091 subunit → 245 H+ + 245 ADP + 245 phosphate + 11 L-glycine + 11 L-serine + 10 L-glutamate + 8 L-glutamine + 12 L-aspartate + 11 L-alanine + 9 L-asparagine + 7 L-arginine + 5 L-threonine + 5 L-cysteine + 4 L-tryptophan + 8 L-methionine + 14 L-leucine + 23 L-valine + 7 L-isoleucine + 15 L-lysine + 10 L-proline + 6 L-histidine + 8 L-phenylalanine + 6 L-tyrosine in the cytoplasm. r_KLMA_60091_subunit_degradation, no gene assigned.
- 27 ATP + 27 H2O + KLMA 60113 sp → 27 H+ + 27 ADP + 27 phosphate + 2 L-glycine + L-serine + L-alanine + 2 L-asparagine + L-threonine + L-methionine + 4 L-valine + 3 L-lysine + L-proline + L-histidine + 3 L-phenylalanine + L-tyrosine in the cytoplasm. r_KLMA_60113_SP_degradation, no gene assigned.
- 547 ATP + 547 H2O + KLMA 60114 subunit → 547 H+ + 547 ADP + 547 phosphate + 24 L-glycine + 30 L-serine + 27 L-glutamate + 12 L-glutamine + 25 L-aspartate + 35 L-alanine + 22 L-asparagine + 23 L-arginine + 16 L-threonine + 4 L-cysteine + L-tryptophan + 9 L-methionine + 51 L-leucine + 29 L-valine + 22 L-isoleucine + 28 L-lysine + 27 L-proline + 11 L-histidine + 14 L-phenylalanine + 12 L-tyrosine in the cytoplasm. r_KLMA_60114_subunit_degradation, no gene assigned.
- 439 ATP + 439 H2O + KLMA 60167 subunit → 439 H+ + 439 ADP + 439 phosphate + 31 L-glycine + 22 L-serine + 21 L-glutamate + 11 L-glutamine + 16 L-aspartate + 28 L-alanine + 16 L-asparagine + 13 L-arginine + 25 L-threonine + L-cysteine + 5 L-methionine + 33 L-leucine + 32 L-valine + 20 L-isoleucine + 24 L-lysine + 17 L-proline + 7 L-histidine + 13 L-phenylalanine + 4 L-tyrosine in the cytoplasm. r_KLMA_60167_subunit_degradation, no gene assigned.
- 27 ATP + 27 H2O + KLMA 60180 sp → 27 H+ + 27 ADP + 27 phosphate + 2 L-glycine + 2 L-serine + L-aspartate + 2 L-alanine + L-asparagine + 2 L-arginine + 3 L-threonine + L-methionine + 2 L-leucine + 3 L-valine + 2 L-lysine in the cytoplasm. r_KLMA_60180_SP_degradation, no gene assigned.
- 27 ATP + 27 H2O + KLMA 60187 sp → 27 H+ + 27 ADP + 27 phosphate + 5 L-serine + L-glutamine + 5 L-alanine + L-tryptophan + L-methionine + 3 L-leucine + 4 L-valine + L-phenylalanine in the cytoplasm. r_KLMA_60187_SP_degradation, no gene assigned.
- 27 ATP + 27 H2O + KLMA 60198 sp → 27 H+ + 27 ADP + 27 phosphate + 3 L-glutamate + 2 L-glutamine + L-aspartate + 3 L-alanine + L-asparagine + L-methionine + 2 L-leucine + 2 L-valine + 3 L-lysine + L-proline + 2 L-phenylalanine in the cytoplasm. r_KLMA_60198_SP_degradation, no gene assigned.
- 791 ATP + 791 H2O + KLMA 60226 subunit → 791 H+ + 791 ADP + 791 phosphate + 38 L-glycine + 50 L-serine + 44 L-glutamate + 25 L-glutamine + 36 L-aspartate + 54 L-alanine + 28 L-asparagine + 33 L-arginine + 31 L-threonine + 8 L-cysteine + 7 L-tryptophan + 10 L-methionine + 44 L-leucine + 54 L-valine + 34 L-isoleucine + 34 L-lysine + 28 L-proline + 11 L-histidine + 23 L-phenylalanine + 18 L-tyrosine in the cytoplasm. r_KLMA_60226_subunit_degradation, no gene assigned.
- 721 ATP + 721 H2O + KLMA 60243 subunit → 721 H+ + 721 ADP + 721 phosphate + 29 L-glycine + 19 L-serine + 40 L-glutamate + 20 L-glutamine + 31 L-aspartate + 43 L-alanine + 29 L-asparagine + 24 L-arginine + 42 L-threonine + 5 L-cysteine + 9 L-tryptophan + 15 L-methionine + 54 L-leucine + 36 L-valine + 39 L-isoleucine + 38 L-lysine + 30 L-proline + 15 L-histidine + 22 L-phenylalanine + 16 L-tyrosine in the cytoplasm. r_KLMA_60243_subunit_degradation, no gene assigned.
- 1283 ATP + 1283 H2O + KLMA 60252 subunit → 1283 H+ + 1283 ADP + 1283 phosphate + 46 L-glycine + 71 L-serine + 87 L-glutamate + 38 L-glutamine + 46 L-aspartate + 62 L-alanine + 47 L-asparagine + 69 L-arginine + 66 L-threonine + 7 L-cysteine + 4 L-tryptophan + 10 L-methionine + 76 L-leucine + 52 L-valine + 51 L-isoleucine + 91 L-lysine + 54 L-proline + 24 L-histidine + 38 L-phenylalanine + 49 L-tyrosine in the cytoplasm. r_KLMA_60252_subunit_degradation, no gene assigned.
- 27 ATP + 27 H2O + KLMA 60256 sp → 27 H+ + 27 ADP + 27 phosphate + L-glycine + 6 L-serine + 2 L-glutamate + 2 L-aspartate + L-alanine + L-threonine + L-methionine + L-leucine + L-valine + 2 L-isoleucine + 2 L-proline + L-tyrosine in the cytoplasm. r_KLMA_60256_SP_degradation, no gene assigned.
- 27 ATP + 27 H2O + KLMA 60263 sp → 27 H+ + 27 ADP + 27 phosphate + L-glycine + L-serine + 3 L-glutamate + L-glutamine + L-asparagine + L-methionine + 2 L-leucine + 2 L-valine + L-isoleucine + 3 L-lysine + L-proline + L-histidine + L-phenylalanine + 2 L-tyrosine in the cytoplasm. r_KLMA_60263_SP_degradation, no gene assigned.
- 494 ATP + 494 H2O + KLMA 60271 subunit → 494 H+ + 494 ADP + 494 phosphate + 27 L-glycine + 36 L-serine + 22 L-glutamate + 12 L-glutamine + 21 L-aspartate + 23 L-alanine + 24 L-asparagine + 14 L-arginine + 23 L-threonine + 3 L-cysteine + 6 L-tryptophan + 7 L-methionine + 32 L-leucine + 32 L-valine + 24 L-isoleucine + 34 L-lysine + 17 L-proline + 3 L-histidine + 10 L-phenylalanine + 11 L-tyrosine in the cytoplasm. r_KLMA_60271_subunit_degradation, no gene assigned.
- 1384 ATP + 1384 H2O + KLMA 60284 subunit → 1384 H+ + 1384 ADP + 1384 phosphate + 52 L-glycine + 66 L-serine + 93 L-glutamate + 58 L-glutamine + 80 L-aspartate + 47 L-alanine + 50 L-asparagine + 59 L-arginine + 53 L-threonine + 6 L-cysteine + 16 L-tryptophan + 17 L-methionine + 109 L-leucine + 54 L-valine + 65 L-isoleucine + 108 L-lysine + 31 L-proline + 18 L-histidine + 40 L-phenylalanine + 44 L-tyrosine in the cytoplasm. r_KLMA_60284_subunit_degradation, no gene assigned.
- 27 ATP + 27 H2O + KLMA 60323 sp → 27 H+ + 27 ADP + 27 phosphate + 2 L-serine + L-glutamate + 2 L-aspartate + 3 L-alanine + 3 L-threonine + L-methionine + L-leucine + 3 L-valine + L-isoleucine + L-proline + L-histidine + 2 L-tyrosine in the cytoplasm. r_KLMA_60323_SP_degradation, no gene assigned.
- 834 ATP + 834 H2O + KLMA 60335 subunit → 834 H+ + 834 ADP + 834 phosphate + 42 L-glycine + 39 L-serine + 40 L-glutamate + 21 L-glutamine + 43 L-aspartate + 45 L-alanine + 29 L-asparagine + 34 L-arginine + 33 L-threonine + 9 L-cysteine + 4 L-tryptophan + 16 L-methionine + 63 L-leucine + 50 L-valine + 36 L-isoleucine + 42 L-lysine + 39 L-proline + 14 L-histidine + 26 L-phenylalanine + 18 L-tyrosine in the cytoplasm. r_KLMA_60335_subunit_degradation, no gene assigned.
- 534 ATP + 534 H2O + KLMA 60357 subunit → 534 H+ + 534 ADP + 534 phosphate + 24 L-glycine + 40 L-serine + 17 L-glutamate + 12 L-glutamine + 21 L-aspartate + 16 L-alanine + 20 L-asparagine + 20 L-arginine + 31 L-threonine + 5 L-cysteine + 4 L-tryptophan + 7 L-methionine + 44 L-leucine + 27 L-valine + 29 L-isoleucine + 26 L-lysine + 26 L-proline + 15 L-histidine + 20 L-phenylalanine + 8 L-tyrosine in the cytoplasm. r_KLMA_60357_subunit_degradation, no gene assigned.
- 27 ATP + 27 H2O + KLMA 60361 sp → 27 H+ + 27 ADP + 27 phosphate + 3 L-serine + L-glutamate + 2 L-glutamine + 3 L-aspartate + 2 L-arginine + L-threonine + L-methionine + 4 L-leucine + 2 L-valine + 2 L-phenylalanine in the cytoplasm. r_KLMA_60361_SP_degradation, no gene assigned.
- 27 ATP + 27 H2O + KLMA 60370 sp → 27 H+ + 27 ADP + 27 phosphate + 3 L-serine + L-glutamate + 3 L-glutamine + 3 L-alanine + L-asparagine + L-arginine + L-threonine + L-methionine + L-leucine + 2 L-isoleucine + 2 L-lysine + L-proline + L-tyrosine in the cytoplasm. r_KLMA_60370_SP_degradation, no gene assigned.
- 1289 ATP + 1289 H2O + KLMA 60393 subunit → 1289 H+ + 1289 ADP + 1289 phosphate + 43 L-glycine + 78 L-serine + 68 L-glutamate + 40 L-glutamine + 58 L-aspartate + 43 L-alanine + 50 L-asparagine + 41 L-arginine + 63 L-threonine + 12 L-cysteine + 19 L-tryptophan + 14 L-methionine + 117 L-leucine + 46 L-valine + 65 L-isoleucine + 74 L-lysine + 46 L-proline + 36 L-histidine + 42 L-phenylalanine + 38 L-tyrosine in the cytoplasm. r_KLMA_60393_subunit_degradation, no gene assigned.
- 664 ATP + 664 H2O + KLMA 60401 subunit → 664 H+ + 664 ADP + 664 phosphate + 31 L-glycine + 32 L-serine + 25 L-glutamate + 30 L-glutamine + 31 L-aspartate + 39 L-alanine + 34 L-asparagine + 26 L-arginine + 25 L-threonine + 5 L-cysteine + 8 L-tryptophan + 11 L-methionine + 32 L-leucine + 31 L-valine + 23 L-isoleucine + 30 L-lysine + 36 L-proline + 18 L-histidine + 27 L-phenylalanine + 18 L-tyrosine in the cytoplasm. r_KLMA_60401_subunit_degradation, no gene assigned.
- 27 ATP + 27 H2O + KLMA 60414 sp → 27 H+ + 27 ADP + 27 phosphate + 5 L-serine + L-glutamate + 2 L-aspartate + L-alanine + L-asparagine + L-threonine + L-methionine + 2 L-leucine + 3 L-valine + 2 L-isoleucine + 2 L-lysine in the cytoplasm. r_KLMA_60414_SP_degradation, no gene assigned.
- 27 ATP + 27 H2O + KLMA 60417 sp → 27 H+ + 27 ADP + 27 phosphate + 4 L-serine + 2 L-glutamate + L-glutamine + 4 L-alanine + L-asparagine + 2 L-threonine + L-methionine + 4 L-valine + L-isoleucine + L-lysine in the cytoplasm. r_KLMA_60417_SP_degradation, no gene assigned.
- 27 ATP + 27 H2O + KLMA 60426 sp → 27 H+ + 27 ADP + 27 phosphate + 2 L-serine + 4 L-glutamine + L-alanine + L-arginine + L-threonine + L-methionine + 3 L-leucine + L-valine + 2 L-isoleucine + 2 L-lysine + L-proline + L-histidine + L-phenylalanine in the cytoplasm. r_KLMA_60426_SP_degradation, no gene assigned.
- 27 ATP + 27 H2O + KLMA 60455 sp → 27 H+ + 27 ADP + 27 phosphate + 5 L-serine + L-glutamine + 3 L-aspartate + 2 L-asparagine + 2 L-arginine + L-threonine + L-methionine + 2 L-valine + L-isoleucine + 2 L-lysine + L-histidine in the cytoplasm. r_KLMA_60455_SP_degradation, no gene assigned.
- 27 ATP + 27 H2O + KLMA 60457 sp → 27 H+ + 27 ADP + 27 phosphate + L-glycine + L-serine + 3 L-alanine + L-asparagine + 2 L-methionine + 6 L-leucine + L-valine + 2 L-lysine + 2 L-phenylalanine + 2 L-tyrosine in the cytoplasm. r_KLMA_60457_SP_degradation, no gene assigned.
- 439 ATP + 439 H2O + KLMA 60462 subunit → 439 H+ + 439 ADP + 439 phosphate + 24 L-glycine + 17 L-serine + 28 L-glutamate + 10 L-glutamine + 19 L-aspartate + 22 L-alanine + 26 L-asparagine + 13 L-arginine + 10 L-threonine + 6 L-cysteine + 3 L-tryptophan + 9 L-methionine + 30 L-leucine + 13 L-valine + 18 L-isoleucine + 29 L-lysine + 16 L-proline + 11 L-histidine + 20 L-phenylalanine + 15 L-tyrosine in the cytoplasm. r_KLMA_60462_subunit_degradation, no gene assigned.
- 712 ATP + 712 H2O + KLMA 60482 subunit → 712 H+ + 712 ADP + 712 phosphate + 42 L-glycine + 42 L-serine + 44 L-glutamate + 22 L-glutamine + 28 L-aspartate + 35 L-alanine + 23 L-asparagine + 21 L-arginine + 23 L-threonine + 5 L-cysteine + 3 L-tryptophan + 9 L-methionine + 63 L-leucine + 45 L-valine + 25 L-isoleucine + 39 L-lysine + 22 L-proline + 14 L-histidine + 22 L-phenylalanine + 22 L-tyrosine in the cytoplasm. r_KLMA_60482_subunit_degradation, no gene assigned.
- 574 ATP + 574 H2O + KLMA 60493 subunit → 574 H+ + 574 ADP + 574 phosphate + 27 L-glycine + 26 L-serine + 28 L-glutamate + 12 L-glutamine + 34 L-aspartate + 40 L-alanine + 27 L-asparagine + 20 L-arginine + 23 L-threonine + 8 L-cysteine + L-tryptophan + 7 L-methionine + 30 L-leucine + 35 L-valine + 38 L-isoleucine + 31 L-lysine + 14 L-proline + 12 L-histidine + 17 L-phenylalanine + 13 L-tyrosine in the cytoplasm. r_KLMA_60493_subunit_degradation, no gene assigned.
- 27 ATP + 27 H2O + KLMA 60515 sp → 27 H+ + 27 ADP + 27 phosphate + L-serine + 2 L-arginine + L-threonine + 3 L-methionine + 2 L-leucine + L-valine + 3 L-isoleucine + L-lysine + 2 L-proline + 2 L-histidine + L-phenylalanine + 2 L-tyrosine in the cytoplasm. r_KLMA_60515_SP_degradation, no gene assigned.
- 27 ATP + 27 H2O + KLMA 60520 sp → 27 H+ + 27 ADP + 27 phosphate + 3 L-alanine + L-asparagine + 2 L-arginine + L-cysteine + 2 L-tryptophan + L-methionine + 4 L-leucine + 2 L-valine + L-isoleucine + L-proline + L-phenylalanine + 2 L-tyrosine in the cytoplasm. r_KLMA_60520_SP_degradation, no gene assigned.
- 678 ATP + 678 H2O + KLMA 60527 subunit → 678 H+ + 678 ADP + 678 phosphate + 26 L-glycine + 33 L-serine + 38 L-glutamate + 29 L-glutamine + 28 L-aspartate + 19 L-alanine + 30 L-asparagine + 22 L-arginine + 32 L-threonine + 11 L-cysteine + 5 L-tryptophan + 13 L-methionine + 58 L-leucine + 20 L-valine + 43 L-isoleucine + 40 L-lysine + 23 L-proline + 13 L-histidine + 23 L-phenylalanine + 17 L-tyrosine in the cytoplasm. r_KLMA_60527_subunit_degradation, no gene assigned.
- 607 ATP + 607 H2O + KLMA 60529 subunit → 607 H+ + 607 ADP + 607 phosphate + 31 L-glycine + 34 L-serine + 31 L-glutamate + 12 L-glutamine + 23 L-aspartate + 69 L-alanine + 18 L-asparagine + 14 L-arginine + 27 L-threonine + 3 L-cysteine + 2 L-tryptophan + 10 L-methionine + 35 L-leucine + 30 L-valine + 32 L-isoleucine + 38 L-lysine + 33 L-proline + 4 L-histidine + 14 L-phenylalanine + 8 L-tyrosine in the cytoplasm. r_KLMA_60529_subunit_degradation, no gene assigned.
- 1326 ATP + 1326 H2O + KLMA 60541 subunit → 1326 H+ + 1326 ADP + 1326 phosphate + 71 L-glycine + 72 L-serine + 75 L-glutamate + 48 L-glutamine + 50 L-aspartate + 73 L-alanine + 38 L-asparagine + 54 L-arginine + 61 L-threonine + 7 L-cysteine + 17 L-tryptophan + 15 L-methionine + 94 L-leucine + 60 L-valine + 52 L-isoleucine + 60 L-lysine + 51 L-proline + 36 L-histidine + 51 L-phenylalanine + 36 L-tyrosine in the cytoplasm. r_KLMA_60541_subunit_degradation, no gene assigned.
- 26 ATP + 26 H2O + KLMA 60553 sp → 26 H+ + 26 ADP + 26 phosphate + L-glycine + 2 L-aspartate + L-alanine + 2 L-asparagine + L-threonine + L-methionine + 2 L-leucine + 2 L-valine + L-isoleucine + 4 L-lysine + 2 L-proline + L-phenylalanine in the cytoplasm. r_KLMA_60553_SP_degradation, no gene assigned.
- 27 ATP + 27 H2O + KLMA 60556 sp → 27 H+ + 27 ADP + 27 phosphate + 2 L-glutamine + 2 L-aspartate + 3 L-alanine + 2 L-threonine + 3 L-methionine + 2 L-leucine + 2 L-isoleucine + 4 L-phenylalanine + L-tyrosine in the cytoplasm. r_KLMA_60556_SP_degradation, no gene assigned.
- 648 ATP + 648 H2O + KLMA 60557 subunit → 648 H+ + 648 ADP + 648 phosphate + 32 L-glycine + 45 L-serine + 18 L-glutamate + 11 L-glutamine + 14 L-aspartate + 34 L-alanine + 17 L-asparagine + 9 L-arginine + 32 L-threonine + 11 L-cysteine + 10 L-tryptophan + 8 L-methionine + 46 L-leucine + 39 L-valine + 51 L-isoleucine + 27 L-lysine + 16 L-proline + 13 L-histidine + 39 L-phenylalanine + 28 L-tyrosine in the cytoplasm. r_KLMA_60557_subunit_degradation, no gene assigned.
- 27 ATP + 27 H2O + KLMA 60558 sp → 27 H+ + 27 ADP + 27 phosphate + L-glycine + 5 L-serine + 5 L-glutamate + L-glutamine + 2 L-alanine + 2 L-asparagine + L-methionine + L-leucine + L-valine + L-lysine + L-phenylalanine in the cytoplasm. r_KLMA_60558_SP_degradation, no gene assigned.
- 27 ATP + 27 H2O + KLMA 70001 sp → 27 H+ + 27 ADP + 27 phosphate + L-glycine + 5 L-serine + 5 L-glutamate + L-glutamine + 2 L-alanine + 2 L-asparagine + L-methionine + L-leucine + L-valine + L-lysine + L-phenylalanine in the cytoplasm. r_KLMA_70001_SP_degradation, no gene assigned.
- 27 ATP + 27 H2O + KLMA 70003 sp → 27 H+ + 27 ADP + 27 phosphate + 4 L-serine + 3 L-glutamate + L-glutamine + 3 L-aspartate + L-threonine + L-methionine + 3 L-valine + L-isoleucine + 3 L-lysine + L-tyrosine in the cytoplasm. r_KLMA_70003_SP_degradation, no gene assigned.
- 40 ATP + 40 H2O + KLMA 70045 sp → 40 H+ + 40 ADP + 40 phosphate + 2 L-glycine + 4 L-serine + L-glutamate + L-glutamine + L-aspartate + L-alanine + L-arginine + 2 L-tryptophan + 3 L-methionine + 5 L-leucine + 3 L-valine + 2 L-isoleucine + 2 L-lysine + L-proline + L-histidine + L-phenylalanine in the cytoplasm. r_KLMA_70045_SP_degradation, no gene assigned.
- 27 ATP + 27 H2O + KLMA 70050 sp → 27 H+ + 27 ADP + 27 phosphate + 2 L-glycine + L-glutamate + L-alanine + 2 L-arginine + L-cysteine + L-methionine + 5 L-leucine + 4 L-valine + L-lysine + L-histidine + 2 L-phenylalanine in the cytoplasm. r_KLMA_70050_SP_degradation, no gene assigned.
- 1146 ATP + 1146 H2O + KLMA 70077 subunit → 1146 H+ + 1146 ADP + 1146 phosphate + 47 L-glycine + 70 L-serine + 56 L-glutamate + 27 L-glutamine + 48 L-aspartate + 43 L-alanine + 51 L-asparagine + 33 L-arginine + 48 L-threonine + 12 L-cysteine + 17 L-tryptophan + 24 L-methionine + 78 L-leucine + 61 L-valine + 56 L-isoleucine + 74 L-lysine + 53 L-proline + 19 L-histidine + 34 L-phenylalanine + 32 L-tyrosine in the cytoplasm. r_KLMA_70077_subunit_degradation, no gene assigned.
- 27 ATP + 27 H2O + KLMA 70086 sp → 27 H+ + 27 ADP + 27 phosphate + 5 L-glycine + 3 L-serine + L-alanine + L-methionine + L-leucine + 5 L-valine + 2 L-isoleucine + 2 L-lysine + L-tyrosine in the cytoplasm. r_KLMA_70086_SP_degradation, no gene assigned.
- 31 ATP + 31 H2O + KLMA 70104 sp → 31 H+ + 31 ADP + 31 phosphate + L-serine + L-glutamine + 5 L-alanine + L-arginine + 2 L-threonine + L-methionine + 7 L-leucine + L-isoleucine + L-lysine + L-proline + 3 L-phenylalanine in the cytoplasm. r_KLMA_70104_SP_degradation, no gene assigned.
- 27 ATP + 27 H2O + KLMA 70152 sp → 27 H+ + 27 ADP + 27 phosphate + 3 L-glycine + 4 L-serine + L-glutamine + 2 L-alanine + 2 L-threonine + L-cysteine + L-methionine + 2 L-leucine + 2 L-valine + 2 L-isoleucine + L-histidine in the cytoplasm. r_KLMA_70152_SP_degradation, no gene assigned.
- 1116 ATP + 1116 H2O + KLMA 70175 subunit → 1116 H+ + 1116 ADP + 1116 phosphate + 64 L-glycine + 76 L-serine + 51 L-glutamate + 33 L-glutamine + 41 L-aspartate + 66 L-alanine + 49 L-asparagine + 31 L-arginine + 50 L-threonine + 7 L-cysteine + 8 L-tryptophan + 7 L-methionine + 85 L-leucine + 68 L-valine + 61 L-isoleucine + 57 L-lysine + 35 L-proline + 14 L-histidine + 28 L-phenylalanine + 29 L-tyrosine in the cytoplasm. r_KLMA_70175_subunit_degradation, no gene assigned.
- 560 ATP + 560 H2O + KLMA 70184 subunit → 560 H+ + 560 ADP + 560 phosphate + 40 L-glycine + 37 L-serine + 16 L-glutamate + 13 L-glutamine + 27 L-aspartate + 31 L-alanine + 22 L-asparagine + 15 L-arginine + 34 L-threonine + 5 L-cysteine + 3 L-tryptophan + 11 L-methionine + 44 L-leucine + 22 L-valine + 30 L-isoleucine + 23 L-lysine + 23 L-proline + 10 L-histidine + 18 L-phenylalanine + 8 L-tyrosine in the cytoplasm. r_KLMA_70184_subunit_degradation, no gene assigned.
- 27 ATP + 27 H2O + KLMA 70185 sp → 27 H+ + 27 ADP + 27 phosphate + L-glycine + L-serine + L-aspartate + L-asparagine + 2 L-threonine + L-cysteine + L-methionine + 2 L-leucine + 3 L-valine + 3 L-isoleucine + 2 L-phenylalanine + 3 L-tyrosine in the cytoplasm. r_KLMA_70185_SP_degradation, no gene assigned.
- 27 ATP + 27 H2O + KLMA 70191 sp → 27 H+ + 27 ADP + 27 phosphate + L-glycine + 5 L-serine + 2 L-glutamine + 3 L-asparagine + L-methionine + 2 L-leucine + 2 L-lysine + 4 L-proline + L-phenylalanine in the cytoplasm. r_KLMA_70191_SP_degradation, no gene assigned.
- 27 ATP + 27 H2O + KLMA 70199 sp → 27 H+ + 27 ADP + 27 phosphate + 2 L-serine + 2 L-aspartate + 3 L-alanine + 2 L-threonine + L-cysteine + L-tryptophan + L-methionine + 5 L-leucine + L-valine + L-isoleucine + L-histidine + L-tyrosine in the cytoplasm. r_KLMA_70199_SP_degradation, no gene assigned.
- 27 ATP + 27 H2O + KLMA 70202 sp → 27 H+ + 27 ADP + 27 phosphate + 2 L-glycine + 3 L-serine + L-glutamine + 2 L-alanine + L-asparagine + L-arginine + 3 L-threonine + L-methionine + L-leucine + 3 L-valine + 2 L-isoleucine + L-phenylalanine in the cytoplasm. r_KLMA_70202_SP_degradation, no gene assigned.
- 27 ATP + 27 H2O + KLMA 70216 sp → 27 H+ + 27 ADP + 27 phosphate + L-glycine + 2 L-serine + L-glutamate + 2 L-glutamine + L-aspartate + 3 L-alanine + L-methionine + L-leucine + L-valine + L-isoleucine + 2 L-proline + 4 L-phenylalanine + L-tyrosine in the cytoplasm. r_KLMA_70216_SP_degradation, no gene assigned.
- 27 ATP + 27 H2O + KLMA 70223 sp → 27 H+ + 27 ADP + 27 phosphate + 3 L-glycine + L-aspartate + 2 L-alanine + L-threonine + L-cysteine + L-methionine + 4 L-leucine + 5 L-valine + L-isoleucine + L-lysine + L-phenylalanine in the cytoplasm. r_KLMA_70223_SP_degradation, no gene assigned.
- 28 ATP + 28 H2O + KLMA 70251 sp → 28 H+ + 28 ADP + 28 phosphate + 2 L-glycine + 2 L-aspartate + L-alanine + 2 L-asparagine + L-threonine + L-methionine + 2 L-leucine + 2 L-valine + L-isoleucine + 4 L-lysine + 2 L-proline + 2 L-phenylalanine in the cytoplasm. r_KLMA_70251_SP_degradation, no gene assigned.
- 683 ATP + 683 H2O + KLMA 70261 subunit → 683 H+ + 683 ADP + 683 phosphate + 38 L-glycine + 46 L-serine + 39 L-glutamate + 18 L-glutamine + 21 L-aspartate + 28 L-alanine + 28 L-asparagine + 23 L-arginine + 33 L-threonine + 8 L-cysteine + 15 L-tryptophan + 9 L-methionine + 42 L-leucine + 37 L-valine + 38 L-isoleucine + 23 L-lysine + 24 L-proline + 12 L-histidine + 24 L-phenylalanine + 21 L-tyrosine in the cytoplasm. r_KLMA_70261_subunit_degradation, no gene assigned.
- 27 ATP + 27 H2O + KLMA 70262 sp → 27 H+ + 27 ADP + 27 phosphate + L-glycine + 3 L-serine + L-glutamate + L-aspartate + 3 L-asparagine + L-tryptophan + L-methionine + 2 L-leucine + L-valine + 2 L-isoleucine + L-lysine + 2 L-proline + L-histidine + L-tyrosine in the cytoplasm. r_KLMA_70262_SP_degradation, no gene assigned.
- 721 ATP + 721 H2O + KLMA 70286 subunit → 721 H+ + 721 ADP + 721 phosphate + 48 L-glycine + 25 L-serine + 42 L-glutamate + 15 L-glutamine + 39 L-aspartate + 32 L-alanine + 22 L-asparagine + 19 L-arginine + 36 L-threonine + 3 L-cysteine + 12 L-tryptophan + 15 L-methionine + 49 L-leucine + 19 L-valine + 34 L-isoleucine + 41 L-lysine + 35 L-proline + 13 L-histidine + 29 L-phenylalanine + 28 L-tyrosine in the cytoplasm. r_KLMA_70286_subunit_degradation, no gene assigned.
- 27 ATP + 27 H2O + KLMA 70289 sp → 27 H+ + 27 ADP + 27 phosphate + 2 L-glycine + L-serine + 2 L-glutamate + 2 L-alanine + 3 L-threonine + L-cysteine + L-tryptophan + L-methionine + 2 L-leucine + 2 L-valine + 2 L-isoleucine + L-phenylalanine + L-tyrosine in the cytoplasm. r_KLMA_70289_SP_degradation, no gene assigned.
- 27 ATP + 27 H2O + KLMA 70295 sp → 27 H+ + 27 ADP + 27 phosphate + L-glycine + 2 L-serine + 3 L-glutamate + 6 L-glutamine + L-asparagine + L-methionine + 2 L-leucine + 2 L-lysine + L-proline + L-histidine + L-phenylalanine in the cytoplasm. r_KLMA_70295_SP_degradation, no gene assigned.
- 478 ATP + 478 H2O + KLMA 70307 subunit → 478 H+ + 478 ADP + 478 phosphate + 15 L-glycine + 22 L-serine + 24 L-glutamate + 10 L-glutamine + 24 L-aspartate + 16 L-alanine + 10 L-asparagine + 24 L-arginine + 34 L-threonine + 3 L-cysteine + 11 L-tryptophan + 8 L-methionine + 36 L-leucine + 17 L-valine + 22 L-isoleucine + 38 L-lysine + 17 L-proline + 11 L-histidine + 16 L-phenylalanine + 11 L-tyrosine in the cytoplasm. r_KLMA_70307_subunit_degradation, no gene assigned.
- 27 ATP + 27 H2O + KLMA 70313 sp → 27 H+ + 27 ADP + 27 phosphate + 3 L-glycine + L-serine + 3 L-alanine + 2 L-asparagine + L-threonine + L-methionine + L-leucine + 5 L-valine + 2 L-lysine + 2 L-proline in the cytoplasm. r_KLMA_70313_SP_degradation, no gene assigned.
- 612 ATP + 612 H2O + KLMA 70339 subunit → 612 H+ + 612 ADP + 612 phosphate + 28 L-glycine + 34 L-serine + 37 L-glutamate + 14 L-glutamine + 32 L-aspartate + 17 L-alanine + 21 L-asparagine + 25 L-arginine + 23 L-threonine + 7 L-cysteine + 9 L-tryptophan + 9 L-methionine + 44 L-leucine + 37 L-valine + 28 L-isoleucine + 38 L-lysine + 18 L-proline + 14 L-histidine + 22 L-phenylalanine + 15 L-tyrosine in the cytoplasm. r_KLMA_70339_subunit_degradation, no gene assigned.
- 1264 ATP + 1264 H2O + KLMA 70359 subunit → 1264 H+ + 1264 ADP + 1264 phosphate + 77 L-glycine + 49 L-serine + 64 L-glutamate + 33 L-glutamine + 51 L-aspartate + 84 L-alanine + 40 L-asparagine + 40 L-arginine + 57 L-threonine + 12 L-cysteine + 2 L-tryptophan + 19 L-methionine + 82 L-leucine + 78 L-valine + 78 L-isoleucine + 84 L-lysine + 50 L-proline + 21 L-histidine + 27 L-phenylalanine + 26 L-tyrosine in the cytoplasm. r_KLMA_70359_subunit_degradation, no gene assigned.
- 27 ATP + 27 H2O + KLMA 70377 sp → 27 H+ + 27 ADP + 27 phosphate + 4 L-glycine + L-serine + L-glutamate + L-alanine + 2 L-asparagine + 3 L-arginine + 2 L-threonine + L-methionine + 2 L-leucine + 2 L-lysine + L-proline + L-phenylalanine in the cytoplasm. r_KLMA_70377_SP_degradation, no gene assigned.
- 733 ATP + 733 H2O + KLMA 70424 subunit → 733 H+ + 733 ADP + 733 phosphate + 36 L-glycine + 47 L-serine + 24 L-glutamate + 20 L-glutamine + 24 L-aspartate + 42 L-alanine + 20 L-asparagine + 23 L-arginine + 32 L-threonine + 6 L-cysteine + 7 L-tryptophan + 12 L-methionine + 70 L-leucine + 42 L-valine + 32 L-isoleucine + 24 L-lysine + 18 L-proline + 20 L-histidine + 43 L-phenylalanine + 23 L-tyrosine in the cytoplasm. r_KLMA_70424_subunit_degradation, no gene assigned.
- 1212 ATP + 1212 H2O + KLMA 70426 subunit → 1212 H+ + 1212 ADP + 1212 phosphate + 79 L-glycine + 68 L-serine + 46 L-glutamate + 38 L-glutamine + 42 L-aspartate + 97 L-alanine + 42 L-asparagine + 48 L-arginine + 53 L-threonine + 7 L-cysteine + 10 L-tryptophan + 13 L-methionine + 79 L-leucine + 76 L-valine + 47 L-isoleucine + 56 L-lysine + 40 L-proline + 21 L-histidine + 45 L-phenylalanine + 27 L-tyrosine in the cytoplasm. r_KLMA_70426_subunit_degradation, no gene assigned.
- 27 ATP + 27 H2O + KLMA 70427 sp → 27 H+ + 27 ADP + 27 phosphate + 2 L-asparagine + 5 L-arginine + 2 L-threonine + L-methionine + 3 L-leucine + 3 L-valine + L-isoleucine + L-proline + 2 L-phenylalanine + L-tyrosine in the cytoplasm. r_KLMA_70427_SP_degradation, no gene assigned.
- 743 ATP + 743 H2O + KLMA 70429 subunit → 743 H+ + 743 ADP + 743 phosphate + 37 L-glycine + 56 L-serine + 37 L-glutamate + 31 L-glutamine + 34 L-aspartate + 43 L-alanine + 21 L-asparagine + 22 L-arginine + 31 L-threonine + 8 L-cysteine + 12 L-tryptophan + 14 L-methionine + 45 L-leucine + 35 L-valine + 27 L-isoleucine + 42 L-lysine + 19 L-proline + 15 L-histidine + 26 L-phenylalanine + 18 L-tyrosine in the cytoplasm. r_KLMA_70429_subunit_degradation, no gene assigned.
- 686 ATP + 686 H2O + KLMA 70443 subunit → 686 H+ + 686 ADP + 686 phosphate + 35 L-glycine + 26 L-serine + 29 L-glutamate + 14 L-glutamine + 36 L-aspartate + 44 L-alanine + 26 L-asparagine + 26 L-arginine + 35 L-threonine + 6 L-cysteine + 5 L-tryptophan + 14 L-methionine + 49 L-leucine + 41 L-valine + 30 L-isoleucine + 38 L-lysine + 22 L-proline + 13 L-histidine + 19 L-phenylalanine + 21 L-tyrosine in the cytoplasm. r_KLMA_70443_subunit_degradation, no gene assigned.
- 616 ATP + 616 H2O + KLMA 70444 subunit → 616 H+ + 616 ADP + 616 phosphate + 37 L-glycine + 43 L-serine + 29 L-glutamate + 16 L-glutamine + 21 L-aspartate + 25 L-alanine + 25 L-asparagine + 20 L-arginine + 23 L-threonine + 6 L-cysteine + 6 L-tryptophan + 16 L-methionine + 53 L-leucine + 29 L-valine + 26 L-isoleucine + 27 L-lysine + 26 L-proline + 16 L-histidine + 14 L-phenylalanine + 17 L-tyrosine in the cytoplasm. r_KLMA_70444_subunit_degradation, no gene assigned.
- 585 ATP + 585 H2O + KLMA 70448 subunit → 585 H+ + 585 ADP + 585 phosphate + 17 L-glycine + 35 L-serine + 30 L-glutamate + 16 L-glutamine + 27 L-aspartate + 22 L-alanine + 27 L-asparagine + 27 L-arginine + 21 L-threonine + 8 L-cysteine + 4 L-tryptophan + 17 L-methionine + 38 L-leucine + 30 L-valine + 28 L-isoleucine + 45 L-lysine + 19 L-proline + 4 L-histidine + 19 L-phenylalanine + 17 L-tyrosine in the cytoplasm. r_KLMA_70448_subunit_degradation, no gene assigned.
- 26 ATP + 26 H2O + KLMA 70456 sp → 26 H+ + 26 ADP + 26 phosphate + L-serine + 3 L-alanine + L-asparagine + L-threonine + L-cysteine + L-tryptophan + L-methionine + 3 L-leucine + 2 L-valine + 2 L-lysine + 4 L-phenylalanine in the cytoplasm. r_KLMA_70456_SP_degradation, no gene assigned.
- 27 ATP + 27 H2O + KLMA 70459 sp → 27 H+ + 27 ADP + 27 phosphate + 2 L-serine + 3 L-glutamate + 2 L-aspartate + L-arginine + 2 L-threonine + 2 L-methionine + L-leucine + L-valine + 2 L-isoleucine + 4 L-lysine + L-proline in the cytoplasm. r_KLMA_70459_SP_degradation, no gene assigned.
- 27 ATP + 27 H2O + KLMA 80005 sp → 27 H+ + 27 ADP + 27 phosphate + 3 L-glycine + L-serine + L-aspartate + 3 L-alanine + L-arginine + L-cysteine + L-tryptophan + L-methionine + 2 L-leucine + 2 L-valine + L-isoleucine + 2 L-lysine + L-proline + L-phenylalanine in the cytoplasm. r_KLMA_80005_SP_degradation, no gene assigned.
- 27 ATP + 27 H2O + KLMA 80015 sp → 27 H+ + 27 ADP + 27 phosphate + L-glycine + L-serine + L-glutamate + 2 L-aspartate + L-asparagine + 2 L-arginine + 2 L-threonine + L-methionine + 4 L-leucine + 2 L-valine + 2 L-lysine + L-histidine + L-phenylalanine in the cytoplasm. r_KLMA_80015_SP_degradation, no gene assigned.
- 627 ATP + 627 H2O + KLMA 80028 subunit → 627 H+ + 627 ADP + 627 phosphate + 39 L-glycine + 35 L-serine + 36 L-glutamate + 23 L-glutamine + 16 L-aspartate + 46 L-alanine + 27 L-asparagine + 16 L-arginine + 23 L-threonine + 4 L-cysteine + 2 L-tryptophan + 12 L-methionine + 45 L-leucine + 36 L-valine + 31 L-isoleucine + 34 L-lysine + 20 L-proline + 14 L-histidine + 19 L-phenylalanine + 6 L-tyrosine in the cytoplasm. r_KLMA_80028_subunit_degradation, no gene assigned.
- 27 ATP + 27 H2O + KLMA 80037 sp → 27 H+ + 27 ADP + 27 phosphate + L-glycine + 4 L-serine + 3 L-alanine + 2 L-asparagine + L-arginine + 2 L-threonine + L-methionine + L-valine + 5 L-lysine + L-proline in the cytoplasm. r_KLMA_80037_SP_degradation, no gene assigned.
- 27 ATP + 27 H2O + KLMA 80045 sp → 27 H+ + 27 ADP + 27 phosphate + 2 L-glycine + L-asparagine + L-arginine + 2 L-tryptophan + L-methionine + 7 L-leucine + 2 L-valine + L-isoleucine + L-lysine + 2 L-phenylalanine + L-tyrosine in the cytoplasm. r_KLMA_80045_SP_degradation, no gene assigned.
- 27 ATP + 27 H2O + KLMA 80049 sp → 27 H+ + 27 ADP + 27 phosphate + L-serine + 2 L-glutamate + 2 L-aspartate + L-alanine + 2 L-arginine + L-methionine + 2 L-leucine + 2 L-valine + L-isoleucine + 3 L-lysine + 2 L-proline + L-histidine + L-phenylalanine in the cytoplasm. r_KLMA_80049_SP_degradation, no gene assigned.
- 27 ATP + 27 H2O + KLMA 80062 sp → 27 H+ + 27 ADP + 27 phosphate + L-glycine + 3 L-serine + 7 L-arginine + 6 L-threonine + L-methionine + L-leucine + 2 L-isoleucine in the cytoplasm. r_KLMA_80062_SP_degradation, no gene assigned.
- 27 ATP + 27 H2O + KLMA 80063 sp → 27 H+ + 27 ADP + 27 phosphate + 2 L-glycine + 2 L-aspartate + L-alanine + 2 L-asparagine + L-threonine + L-methionine + 2 L-leucine + 2 L-valine + L-isoleucine + 4 L-lysine + 2 L-proline + L-phenylalanine in the cytoplasm. r_KLMA_80063_SP_degradation, no gene assigned.